Vancomycin resistance - Psychrobacter sp. SC65A.3
KEGG pathway psye01502
Organism: Psychrobacter sp. SC65A.3 (Prokaryotes > Bacteria > other Gammaproteobacteria > Psychrobacter)
The steps and any description are KEGG's general ones. This genome's genes are matched to them by orthology.
Only part of this genome's gene assignments is listed here.
Class: Human Diseases > Drug resistance: antimicrobial

Genes:
- ddl_1 (SC65A3_00494): D-alanine-D-alanine ligase [K01921; EC 6.3.2.4]
